Cardiolipin Biosynthesis CL(12:0/18:0/18:1(11Z)/24:1(11Z)) (PW007926)

Organism: Saccharomyces cerevisiae S288C
Source: YMDB

Reactions of these enzymes among the pathway's metabolites
1. PA(12:0/18:0) + Hydrogen Ion + Cytidine triphosphate => Pyrophosphate + CDP-DG(12:0/18:0); enzyme: Phosphatidate cytidylyltransferase (CDS1), Phosphatidate cytidylyltransferase, mitochondrial (TAM41)
2. CDP-DG(12:0/18:0) + Glycerol 3-phosphate => PGP(12:0/18:0) + Hydrogen Ion + Cytidine monophosphate; enzyme: CDP-diacylglycerol--glycerol-3-phosphate 3-phosphatidyltransferase (PGS1)
3. PGP(12:0/18:0) + Water => Phosphate + PG(12:0/18:0); enzyme: Phosphatidylglycerophosphatase GEP4, mitochondrial (GEP4)
4. PG(12:0/18:0) + CDP-DG(18:1(11Z)/24:1(11Z)) => Cytidine monophosphate + Hydrogen Ion + CL(12:0/18:0/18:1(11Z)/24:1(11Z)); enzyme: Cardiolipin synthase (CRD1)
5. CL(12:0/18:0/18:1(11Z)/24:1(11Z)) => 1-MLCL(0:0/16:0/16:0/16:0); enzyme: Cld1p (N1P9W4)
6. 2-MLCL(16:0/16:0/16:0/0:0) => CL(12:0/18:0/18:1(11Z)/24:1(11Z)); enzyme: Taz1p (N1NWI7)

Proteins
Probable 1-acyl-sn-glycerol-3-phosphate acyltransferase (SLC1, YDL052C, P33333); Glycerol-3-phosphate O-acyltransferase 1 (GPT1, YBL011W, P32784); Glycerol-3-phosphate O-acyltransferase 2 (GPT2, YKR067W, P36148); Lysophospholipid acyltransferase (ALE1, YOR175C, Q08548); CDP-diacylglycerol--glycerol-3-phosphate 3-phosphatidyltransferase (PGS1, YCL004W, P25578); Phosphatidate cytidylyltransferase (CDS1, YBR029C, P38221); Cardiolipin synthase (CRD1, YDL142C, Q07560); Lipase 5 (TGL5, YOR081C, Q12043); Lipase 4 (TGL4, YKR089C, P36165); Phosphatidylglycerophosphatase GEP4, mitochondrial (GEP4, YHR100C, P38812); Taz1p (N1NWI7); Cld1p (N1P9W4); Mitochondrial distribution and morphology protein 35 (MDM35, YKL053C-A, O60200); Mitochondrial distribution and morphology protein 10 (MDM10, YAL010C, P18409); Maintenance of mitochondrial morphology protein 1 (MMM1, YLL006W, P41800); Mitochondrial distribution and morphology protein 34 (MDM34, YGL219C, P53083); Phosphatidate cytidylyltransferase, mitochondrial (TAM41, YGR046W, P53230); Protein UPS1, mitochondrial (UPS1, YLR193C, Q05776); Lysophosphatidic acid:oleoyl-CoA acyltransferase 1 (LOA1, YPR139C, Q06508); Mitochondrial distribution and morphology protein 12 (MDM12, YOL009C, Q92328)

Metabolites
Coenzyme A; Glycerol 3-phosphate; Pyrophosphate; LPA(16:0/0:0); Cytidine triphosphate; Palmityl-CoA; Dihydroxyacetone phosphate; Cytidine monophosphate; NADPH; NADP; hexadec-2-enoyl-CoA; palmitoyl-CoA; hydron; water; phosphate; PA(16:0/16:1(9Z)); CL(12:0/18:0/18:1(11Z)/24:1(11Z)); 1-MLCL(0:0/16:0/16:0/16:0); 2-MLCL(16:0/16:0/16:0/0:0); CDP-DG(12:0/18:0); CDP-DG(18:1(11Z)/24:1(11Z)); PA(12:0/18:0); PGP(12:0/18:0); PG(12:0/18:0); Glycerone phosphate